Tyrosine Tryptophan and Phenylalanine Metabolism in an organism or community that the file does not name
Subsystem of iDC1458 (SBGlab/introduccion_a_FLYCOP), a genome-scale metabolic model of an organism or community that the file does not name. It holds 22 reactions and 24 genes.

reaction | equation | compartment | EC | gene rule | PMID
3 deoxy D arabino heptulosonate 7 phosphate synthetase | H2O + Phosphoenolpyruvate + D Erythrose 4 phosphate => Phosphate + 2 Dehydro 3 deoxy D arabino heptonate 7 phosphate | cytosol | 2.5.1.54 | ECW_m2829 or ECW_m0809 or ECW_m1873 | -
3 dehydroquinate synthase | 2 Dehydro 3 deoxy D arabino heptonate 7 phosphate => Phosphate + 3_Dehydroquinate | cytosol | 4.2.3.4 | ECW_m3644 | -
3 dehydroquinate dehydratase irreversible | 3_Dehydroquinate => H2O + 3_Dehydroshikimate | cytosol | 4.2.1.10 | ECW_m1862 | -
shikimate dehydrogenase | H+ + Nicotinamide adenine dinucleotide phosphate reduced + 3_Dehydroshikimate <=> NADP+ + Shikimate | cytosol | 1.1.1.25, 1.1.1.282 | ECW_m1861 or ECW_m3549 | -
shikimate kinase | ATP + Shikimate => H+ + ADP + Shikimate 5 phosphate | cytosol | 2.7.1.71 | ECW_m3645 or ECW_m0458 | -
3 phosphoshikimate 1 carboxyvinyltransferase | Phosphoenolpyruvate + Shikimate 5 phosphate <=> Phosphate + 5 O 1 Carboxyvinyl 3 phosphoshikimate | cytosol | 2.5.1.19 | ECW_m1018 | -
chorismate synthase | 5 O 1 Carboxyvinyl 3 phosphoshikimate => Phosphate + chorismate | cytosol | 4.2.3.5 | ECW_m2518 | -
anthranilate synthase | chorismate + L_Glutamine => H+ + Pyruvate + L_Glutamate + Anthranilate | cytosol | 4.1.3.27 | ECW_m1355 and ECW_m1356 | -
acetyl CoAanthranilate acetyltransferase | Acetyl_CoA + Anthranilate => Coenzyme_A + N_Acetylanthranilate | cytosol | - | ECW_m1591 | -
anthranilate phosphoribosyltransferase | Anthranilate + 5 Phospho alpha D ribose 1 diphosphate => Diphosphate + N 5 Phospho D ribosyl anthranilate | cytosol | 2.4.2.18 | ECW_m1355 | -
phosphoribosylanthranilate isomerase irreversible | N 5 Phospho D ribosyl anthranilate => 1 2 Carboxyphenylamino 1 deoxy D ribulose 5 phosphate | cytosol | 5.3.1.24 | ECW_m1354 | -
indole 3 glycerol phosphate synthase | H+ + 1 2 Carboxyphenylamino 1 deoxy D ribulose 5 phosphate => H2O + CO2 + C' 3 Indolyl glycerol 3 phosphate | cytosol | 4.1.1.48 | ECW_m1354 | -
tryptophan synthase indoleglycerol phosphate | L_Serine + C' 3 Indolyl glycerol 3 phosphate => H2O + L_Tryptophan + Glyceraldehyde 3 phosphate | cytosol | 4.2.1.20 | ECW_m1352 and ECW_m1353 | -
Tryptophanase L tryptophan | H2O + L_Tryptophan <=> Pyruvate + Ammonium + Indole | cytosol | 4.1.99.1 | ECW_m4007 | -
tryptophan synthase indole | L_Serine + Indole => H2O + L_Tryptophan | cytosol | 4.2.1.122, 4.2.1.20 | ECW_m1352 and ECW_m1353 | -
tryptophan synthase indoleglycerol phosphate | C' 3 Indolyl glycerol 3 phosphate => Glyceraldehyde 3 phosphate + Indole | cytosol | 4.1.2.8, 4.2.1.20 | ECW_m1352 and ECW_m1353 | -
phenylalanine transaminase | 2_Oxoglutarate + L_Phenylalanine <=> L_Glutamate + Phenylpyruvate | cytosol | 2.6.1.1, 2.6.1.5, 2.6.1.57 | ECW_m4069 or ECW_m1038 or ECW_m4419 | -
tyrosine transaminase | 2_Oxoglutarate + L_Tyrosine <=> L_Glutamate + 3 4 Hydroxyphenyl pyruvate | cytosol | 2.6.1.1, 2.6.1.5, 2.6.1.57 | ECW_m4419 or ECW_m1038 | -
chorismate mutase | chorismate => Prephenate | cytosol | 5.4.99.5 | ECW_m2827 or ECW_m2828 | -
prephenate dehydrogenase | NAD+ + Prephenate => Nicotinamide adenine dinucleotide reduced + CO2 + 3 4 Hydroxyphenyl pyruvate | cytosol | 1.3.1.12 | ECW_m2828 | -
prephenate dehydratase | H+ + Prephenate => H2O + CO2 + Phenylpyruvate | cytosol | 4.2.1.51, 4.2.1.91 | ECW_m2827 | -
phospho L tyrosine phosphatase periplasmic | H2O + Phosphotyrosine => Phosphate + L_Tyrosine | periplasm | - | ECW_m4420 | -

Genes: ECW_m1591, ECW_m1355, ECW_m1356, ECW_m2827, ECW_m2828, ECW_m2518, ECW_m2829, ECW_m0809, ECW_m1873, ECW_m3644, ECW_m1862, ECW_m1354, ECW_m4069, ECW_m1038, ECW_m4419, ECW_m1018, ECW_m1861, ECW_m3549, ECW_m3645, ECW_m0458, ECW_m4007, ECW_m1352, ECW_m1353, ECW_m4420